Alternate Carbon source in an organism or community that the file does not name
Subsystem of 136 (SBRG/bigg_models), a genome-scale metabolic model of an organism or community that the file does not name. It holds 3 reactions and 5 genes.

1. D Galactosamine transport via PEPPyr  periplasm (GALAMPTSpp)
   D Galactosamine [periplasm] + Phosphoenolpyruvate [cytosol] → Pyruvate [cytosol] + D Galactosamine 6 phosphate [cytosol]
   Genes: ECIAI39_3635 and ECIAI39_3639 and ECIAI39_3640 and ECIAI39_3641

2. N Acetyl D Galactosamine 6 phosphate isomerase (GALAM6PISO), EC 3.5.99, 5.3.1.-
   H2O + D Galactosamine 6 phosphate → D Tagatose 6 phosphate + Ammonium  (cytosol)
   Genes: ECIAI39_3642

3. D Galactosamine 6 phosphate isomerase (ACGAL6PISO)
   H2O + N Acetyl D galactosamine 6 phosphate → D Galactosamine 6 phosphate + Ammonium  (cytosol)
   Genes: ECIAI39_3642